One subsystem of AGORA2 Staphylococcus epidermidis VCU081, a genome-scale metabolic model of Staphylococcus epidermidis VCU081, version 2.01: 4 reactions and 1 gene.

reaction | equation | compartment | EC | gene rule | PMID
GD1b synthase | CMP-N-acetyl-beta-neuraminate(2-) + ganglioside GM1 <-> CMP + GD1b + H+ | cytosol | - | SEVCU081_RS06030 | -
GD2 synthase | N-Acetyl-D-galactosaminyl-1,4-beta-N-acetylneuraminyl-2,3-alpha-D- galactosyl-1,4-beta-D-glucosylceramide + CMP-N-acetyl-beta-neuraminate(2-) <-> CMP + GD2 + H+ | cytosol | - | SEVCU081_RS06030 | -
GQ1 synthase | CMP-N-acetyl-beta-neuraminate(2-) + GT1a <-> CMP + GQ1 + H+ | cytosol | - | SEVCU081_RS06030 | -
GT1b synthase | CMP-N-acetyl-beta-neuraminate(2-) + N-acetylneuraminosyl-D-galactosyl-N-acetyl-D-galactosaminyl-(N-acetylneuraminosyl)-D-galactosyl-D-glucosylceramide dianion <-> CMP + GT1b + H+ | cytosol | - | SEVCU081_RS06030 | -

Subsystem: O-glycan degradation